Cysteine and methionine metabolism in an organism or community that the file does not name
Subsystem of S24_minglc_871_04-11-2021 (andreas-wagner-uzh/community-assembly-2022), a genome-scale metabolic model of an organism or community that the file does not name. It holds 11 reactions.
The model file names no subsystems; reactions are grouped by the subsystem or pathway that their identifiers have in BiGG, VMH, KEGG or MetaCyc, so a group may be only a fragment of its pathway.

- H2O + 2,3-diketo5-methylthio-1-phosphopentane => Phosphate + 1,2-dihydroxy-3-keto-5-methylthiopentene in the cytosol. 5-(Methylthio)-2,3-dioxopentyl-phosphate phosphohydrolase, no gene assigned.
- 2 GSH + L-Cystine => 2 L-Cysteine + gthox in the cytosol. Glutathione:cystine oxidoreductase, no gene assigned.
- H2O + L-Cysteine <=> NH3 + Pyruvate + H2S in the cytosol. L-Cysteine L-homocysteine-lyase (deaminating), no gene assigned.
- H2S + O-Succinyl-L-homoserine => Succinate + Homocysteine in the cytosol. O-Succinyl-L-homoserine succinate-lyase (adding cysteine), no gene assigned.
- L-Cysteine + O-Acetyl-L-homoserine => Acetate + (2R)-2-azaniumyl-4-{[(2R)-2-azaniumyl-2-carboxylatoethyl]sulfanyl}butanoate in the cytosol. O-Acetyl-L-homoserine succinate-lyase (adding cysteine), no gene assigned.
- 3-phosphoadenylylsulfate + 2 H+ + Dehydroalanine => Adenosine 3-5-bisphosphate + L-Cysteate in the cytosol. 3'-Phosphoadenylylsulfate:2-Aminoacrylate sulfotransferase, no gene assigned.
- H2O + L-Cysteate => NH3 + Pyruvate + H+ + Sulfite in the cytosol. L-cysteate bisulfite-lyase (deaminating), no gene assigned.
- H2O + L-Methionine => NH3 + 2-Oxobutyrate + MTTL in the cytosol. L-Methionine methanethiol-lyase (deaminating), no gene assigned.
- Phosphate + 5mta => Adenine + methylthioribose-1-phosphate in the cytosol. 5'-Methylthioadenosine:orthophosphate, no gene assigned.
- H2O + 2-Hydroxy-3-keto-5-methylthiopentenyl-1-phosphate => Phosphate + 1,2-dihydroxy-3-keto-5-methylthiopentene in the cytosol. 2-hydroxy-3-keto-5-methylthiopentenyl-1-phosphate phophatase, no gene assigned.
- H2O + NAD + 3sala => NADH + NH3 + H+ + 3-Sulfinopyruvate in the cytosol. rxn01905, no gene assigned.